Model Exported from COBRA Toolbox (emilpaulitz/PCM): MetaCyc:inosine-5'-phosphate biosynthesis II
Organism: an organism or community that the file does not name
8 reactions and 5 genes.

- 5-Aminoimidazole ribonucleotide + CO2, carbon dioxide + 0.209747 prot_G00433 → H+, proton + 5-amino-1-(5-phosphonato-D-ribosyl)imidazolium-4-carboxylate in the chloroplast. PIMCAR carboxy-lyase (EC 4.1.1.21), encoded by ATYo_0_2G36170.
- H+, proton + 5-amino-1-(5-phosphonato-D-ribosyl)imidazolium-4-carboxylate + 0.209747 prot_G00433 → 5-Aminoimidazole ribonucleotide + CO2, carbon dioxide in the chloroplast. 1-(5-phospho-D-ribosyl)-5-amino-4-imidazolecarboxylate carboxy-lyase (EC 4.1.1.21), encoded by ATYo_0_2G36170.
- 5-Aminoimidazole ribonucleotide + CO2, carbon dioxide + 0.209747 prot_G00433 → H+, proton + 5-amino-1-(5-phosphonato-D-ribosyl)imidazolium-4-carboxylate in the chloroplast. 1-(5-phospho-D-ribosyl)-5-amino-4-imidazolecarboxylate carboxy-lyase (reversible) (EC 4.1.1.21), encoded by ATYo_0_2G36170.
- Adenosine 5-triphosphate + Aspartate + 5-amino-1-(5-phosphonato-D-ribosyl)imidazolium-4-carboxylate + 0.138652 prot_G00873 → Adenosine 5-diphosphate + Orthophosphate + 2 H+, proton + (2S)-2-[5-amino-1-(5-O-phosphonato-beta-D-ribosyl)imidazole-4-carboxamido]succinate in the chloroplast. SAICAR synthetase (EC 6.3.2.6), encoded by ATYo_0_3G30290.
- (2S)-2-[5-amino-1-(5-O-phosphonato-beta-D-ribosyl)imidazole-4-carboxamido]succinate + 1.83419 prot_G00112 → 5-amino-1-(5-phospho-D-ribosyl)imidazole-4-carboxamide + Fumarate in the chloroplast. 1-(5'-phosphoribosyl)-5-amino-4-(N-succinocarboxamide)-imidazole AMP-lyase (EC 4.3.2.2), encoded by ATYo_0_1G41590.
- (2S)-2-[5-amino-1-(5-O-phosphonato-beta-D-ribosyl)imidazole-4-carboxamido]succinate + 1.85419 prot_G01073 → 5-amino-1-(5-phospho-D-ribosyl)imidazole-4-carboxamide + Fumarate in the chloroplast. 1-(5'-phosphoribosyl)-5-amino-4-(N-succinocarboxamide)-imidazole AMP-lyase (EC 4.3.2.2), encoded by ATYo_0_4G25990.
- H2O, water + Inosine 5-Monophosphate + 1.74832 prot_G00511 → 5-Formamidoimidazole-4-carboxamide ribotide in the chloroplast. IMP 1,2-hydrolase (decyclizing) (EC 3.5.4.10), encoded by ATYo_0_2G33650.
- 5-Formamidoimidazole-4-carboxamide ribotide + 1.74832 prot_G00511 → H2O, water + Inosine 5-Monophosphate in the chloroplast. IMP 1,2-hydrolase (decyclizing) (reversible) (EC 3.5.4.10), encoded by ATYo_0_2G33650.